KBase model GCF_000019525.1: Glycine, serine and threonine metabolism
Organism: Shewanella woodyi ATCC 51908
24 reactions and 29 genes.
The model file names no subsystems; reactions are grouped by the subsystem or pathway that their identifiers have in BiGG, VMH, KEGG or MetaCyc, so a group may be only a fragment of its pathway.

reaction | equation | compartment | EC | gene rule | PMID
rxn00337_c0: ATP:L-aspartate 4-phosphotransferase | ATP + L-Aspartate <-> ADP + 4-Phospho-L-aspartate | cytosol | 2.7.2.4 | SWOO_RS03210 and SWOO_RS19380 and SWOO_RS06465 | -
rxn01643_c0: L-Aspartate-4-semialdehyde:NADP+ oxidoreductase (phosphorylating) | NADPH + H+ + 4-Phospho-L-aspartate -> NADP + Phosphate + L-Aspartate4-semialdehyde | cytosol | 1.2.1.11 | SWOO_RS15405 | -
rxn01301_c0: L-Homoserine:NAD+ oxidoreductase | NAD + L-Homoserine <-> NADH + H+ + L-Aspartate4-semialdehyde | cytosol | 1.1.1.3 | SWOO_RS03210 and SWOO_RS06465 | -
rxn01302_c0: L-Homoserine:NADP+ oxidoreductase | NADP + L-Homoserine <-> NADPH + H+ + L-Aspartate4-semialdehyde | cytosol | 1.1.1.3 | SWOO_RS03210 and SWOO_RS06465 | -
rxn01102_c0: ATP:(R)-glycerate 3-phosphotransferase | ATP + Glycerate <-> ADP + H+ + 3-Phosphoglycerate | cytosol | 2.7.1.31 | SWOO_RS16160 | -
rxn01101_c0: 3-Phospho-D-glycerate:NAD+ 2-oxidoreductase | NAD + 3-Phosphoglycerate <-> NADH + H+ + 3-Phosphonooxypyruvate | cytosol | 1.1.1.95 | SWOO_RS21470 and SWOO_RS05200 and SWOO_RS19975 | -
rxn02914_c0: 3-Phosphoserine:2-oxoglutarate aminotransferase | 2-Oxoglutarate + phosphoserine <-> L-Glutamate + 3-Phosphonooxypyruvate | cytosol | 2.6.1.52 | SWOO_RS11825 | -
rxn01300_c0: ATP:L-homoserine O-phosphotransferase | ATP + L-Homoserine <-> ADP + H+ + O-Phospho-L-homoserine | cytosol | 2.7.1.39 | SWOO_RS06470 | -
rxn01069_c0: O-phospho-L-homoserine phosphate-lyase (adding water;L-threonine-forming) | H2O + O-Phospho-L-homoserine -> Phosphate + L-Threonine | cytosol | 4.2.3.1, 4.2.99.2 | SWOO_RS06475 | -
rxn00737_c0: L-threonine ammonia-lyase (2-oxobutanoate-forming) | L-Threonine -> NH3 + 2-Oxobutyrate | cytosol | 4.3.1.19 | SWOO_RS02300 | -
rxn01068_c0: L-Threonine:NAD+ oxidoreductase | NAD + L-Threonine <-> NADH + H+ + L-2-Amino-acetoacetate | cytosol | 1.1.1.103 | SWOO_RS00340 | -
rxn00274_c0: Acetyl-CoA:glycine C-acetyltransferase | Acetyl-CoA + Glycine <-> CoA + L-2-Amino-acetoacetate | cytosol | 2.3.1.29 | SWOO_RS00345 | -
rxn00541_c0: L-threonine acetaldehyde-lyase (glycine-forming) | L-Threonine <-> Glycine + Acetaldehyde | cytosol | 4.1.2.5 | SWOO_RS12010 and SWOO_RS06870 | -
rxn00692_c0: 5,10-Methylenetetrahydrofolate:glycine hydroxymethyltransferase | H2O + Glycine + 5-10-Methylenetetrahydrofolate <-> L-Serine + Tetrahydrofolate | cytosol | 2.1.2.1 | SWOO_RS07035 | -
rxn00165_c0: L-serine ammonia-lyase | L-Serine -> NH3 + Pyruvate | cytosol | 4.2.1.13, 4.3.1.17, 4.3.1.19 | SWOO_RS04410 and SWOO_RS09270 | -
rxn00422_c0: L-Serine:pyruvate aminotransferase | Pyruvate + L-Serine <-> L-Alanine + Hydroxypyruvate | cytosol | 2.6.1.51 | SWOO_RS02305 | -
rxn01964_c0: L-serine hydro-lyase [adding 1-C-(indol-3-yl)glycerol 3-phosphate; L-tryptophan and glyceraldehyde-3-phosphate-forming] | L-Serine + Indoleglycerol phosphate -> H2O + L-Tryptophan + Glyceraldehyde3-phosphate | cytosol | 4.2.1.20 | SWOO_RS15070 and SWOO_RS15065 | -
rxn06600_c0: S-aminomethyldihydrolipoylprotein:(6S)-tetrahydrofolate aminomethyltransferase (ammonia-forming) | Tetrahydrofolate + S-Aminomethyldihydrolipoylprotein -> NH3 + 5-10-Methylenetetrahydrofolate + Dihydrolipolprotein | cytosol | 2.1.2.10 | SWOO_RS20365 and SWOO_RS20370 | -
rxn06493_c0: dihydrolipoylprotein:NAD+ oxidoreductase | NAD + Dihydrolipolprotein <-> NADH + H+ + Lipoylprotein | cytosol | 1.8.1.4 | SWOO_RS01660 or (SWOO_RS20360 and SWOO_RS20365) or SWOO_RS20365 | -
rxn06377_c0: glycine:lipoylprotein oxidoreductase (decarboxylating and acceptor-aminomethylating) | Glycine + H+ + Lipoylprotein -> CO2 + S-Aminomethyldihydrolipoylprotein | cytosol | 1.4.4.2 | SWOO_RS20360 | -
rxn00420_c0: O-phospho-L-serine phosphohydrolase | H2O + phosphoserine -> Phosphate + L-Serine | cytosol | 3.1.3.3 | SWOO_RS18245 | -
rxn10770_c0: choline dehydrogenase | NAD + Choline <-> NADH + H+ + Betaine aldehyde | cytosol | 1.1.1.1 | SWOO_RS06085 | -
rxn01867_c0: p-cumic alcohol:NAD+ oxidoreductase | H2O + NAD + Betaine aldehyde -> NADH + 2 H+ + BET | cytosol | 1.2.1.8 | SWOO_RS06090 | -
rxn01868_c0: p-Cumic alcohol:NADP+ oxidoreductase | H2O + NADP + Betaine aldehyde -> NADPH + 2 H+ + BET | cytosol | 1.2.1.8 | SWOO_RS06090 | -